Cardiolipin Biosynthesis CL(i-12:0/a-13:0/i-24:0/i-12:0)[rac] (SMP0408529)

Organism: Mus musculus
Category: Metabolite Pathway / Metabolic

Description:
Cardiolipin (CL) is an important component of the inner mitochondrial membrane where it constitutes about 20% of the total lipid composition. It is essential for the optimal function of numerous enzymes that are involved in mitochondrial energy metabolism (Wikipedia). Cardiolipin biosynthesis occurs mainly in the mitochondria, but there also exists an alternative synthesis route for CDP-diacylglycerol that takes place in the endoplasmic reticulum. This second route may supplement this pathway. All membrane-localized enzymes are coloured dark green in the image. First, dihydroxyacetone phosphate (or glycerone phosphate) from glycolysis is used by the cytosolic enzyme glycerol-3-phosphate dehydrogenase [NAD(+)] to synthesize sn-glycerol 3-phosphate. Second, the mitochondrial outer membrane enzyme glycerol-3-phosphate acyltransferase esterifies an acyl-group to the sn-1 position of sn-glycerol 3-phosphate to form 1-acyl-sn-glycerol 3-phosphate (lysophosphatidic acid or LPA). Third, the enzyme 1-acyl-sn-glycerol-3-phosphate acyltransferase converts LPA into phosphatidic acid (PA or 1,2-diacyl-sn-glycerol 3-phosphate) by esterifying an acyl-group to the sn-2 position of the glycerol backbone. PA is then transferred to the inner mitochondrial membrane to continue cardiolipin synthesis. Fourth, magnesium-dependent phosphatidate cytidylyltransferase catalyzes the conversion of PA into CDP-diacylglycerol. Fifth, CDP-diacylglycerol--glycerol-3-phosphate 3-phosphatidyltransferase synthesizes phosphatidylglycerophosphate (PGP). Sixth, phosphatidylglycerophosphatase and protein-tyrosine phosphatase dephosphorylates PGP to form phosphatidylglycerol (PG). Last, cardiolipin synthase catalyzes the synthesis of cardiolipin by transferring a phosphatidyl group from a second CDP-diacylglycerol to PG. It requires a divalent metal cation cofactor.

Reactions among these elements:
1. Dihydroxyacetone phosphate + NADH => Glycerol 3-phosphate + NAD; enzyme: Glycerol-3-phosphate dehydrogenase [NAD(+)], cytoplasmic (Gpd1)
2. Isododecanoyl-CoA + Glycerol 3-phosphate => Coenzyme A + LysoPA(i-12:0/0:0); enzyme: Glycerol-3-phosphate acyltransferase
3. LysoPA(i-12:0/0:0) + Anteisotridecanoyl-CoA => PA(i-12:0/a-13:0) + Coenzyme A; enzyme: 1-Acyl-sn-glycerol-3-phosphate acyltransferase epsilon
4. Cytidine triphosphate + PA(i-12:0/a-13:0) => Pyrophosphate + CDP-DG(i-12:0/a-13:0); enzyme: Phosphatidate cytidylyltransferase 2
5. CDP-DG(i-12:0/a-13:0) + Glycerol 3-phosphate => PGP(i-12:0/a-13:0) + Cytidine monophosphate; enzyme: CDP-diacylglycerol--glycerol-3-phosphate 3-phosphatidyltransferase, mitochondrial

Proteins:
Glycerol-3-phosphate dehydrogenase [NAD(+)], cytoplasmic (Gpd1, P13707); Glycerol-3-phosphate dehydrogenase [NAD(+)], cytoplasmic (Gpd1, Q5DTS5); 1-Acyl-sn-glycerol-3-phosphate acyltransferase epsilon (Agpat5, Q9D1E8); 1-acyl-sn-glycerol-3-phosphate acyltransferase epsilon (Agpat5, Q8CGN6); Phosphatidate cytidylyltransferase 2 (Cds2, Q99L43); Phosphatidate cytidylyltransferase 2 (Cds2, Q6NSU1); CDP-diacylglycerol--glycerol-3-phosphate 3-phosphatidyltransferase, mitochondrial (Pgs1, Q8BHF7); CDP-diacylglycerol--glycerol-3-phosphate 3-phosphatidyltransferase, mitochondrial (Pgs1, Q8R4R7); Phosphatidylglycerophosphatase and protein-tyrosine phosphatase 1 (Ptpmt1, Q66GT5); Phosphatidylglycerophosphatase and protein-tyrosine phosphatase 1 (Ptpmt1, Q9D622); Glycerol-3-phosphate acyltransferase; Cardiolipin synthase

Genes in the diagram:
Gpam, Crls1

Metabolites:
Anteisotridecanoyl-CoA; CDP-DG(i-12:0/a-13:0); CDP-DG(i-24:0/i-12:0); Coenzyme A; Cytidine monophosphate; Cytidine triphosphate; Dihydroxyacetone phosphate; Glycerol 3-phosphate; Hydrogen Ion; Isododecanoyl-CoA; LysoPA(i-12:0/0:0); NAD; NADH; PA(i-12:0/a-13:0); PG(16:0/16:0); PGP(i-12:0/a-13:0); Phosphate; Pyrophosphate; Water

References:
PMID 3027100, PMID 3755721, PMID 3015943, PMID 1721057, PMID 16682971, PMID 16141072